Reactions with no subsystem in Deinococcus soli (ex Cha et al. 2016) (part 1 of 2)
Subsystem of KBase model GCF_001007995.1, a genome-scale metabolic model of Deinococcus soli (ex Cha et al. 2016). It holds 200 reactions and 174 genes.

1. FACOAL160(ISO) (rxn05250_c0), EC 6.2.1.3
   ATP + CoA + fa6 -> PPi + AMP + fa6coa  (cytosol)
   Genes: SY84_RS13365

2. isohexadecanoyl-1-acylglycerol-3-phosphate O-acyltransferase (rxn10219_c0), EC 2.3.1.51
   fa6coa + 1-isohexadecanoyl-sn-glycerol 3-phosphate -> CoA + H+ + 1,2-diisohexadecanoyl-sn-glycerol 3-phosphate  (cytosol)
   Genes: SY84_RS05935

3. isohexadecanoyl-phosphatidate cytidylyltransferase (rxn10225_c0), EC 2.7.7.41
   CTP + 1,2-diisohexadecanoyl-sn-glycerol 3-phosphate <-> PPi + H+ + CDP-1,2-diisohexadecanoylglycerol  (cytosol)
   Genes: SY84_RS02440

4. isohexadecanoyl-Diacylglycerol kinase (rxn10258_c0), EC 2.7.1.107
   ATP + 1,2-Diisohexadecanoyl-sn-glycerol <-> ADP + 1,2-diisohexadecanoyl-sn-glycerol 3-phosphate  (cytosol)
   Genes: SY84_RS15535

5. isohexadecanoyl-glycerol-3-phosphate O-acyltransferase (rxn10210_c0), EC 2.3.1.15
   Glycerol-3-phosphate + fa6coa -> CoA + 1-isohexadecanoyl-sn-glycerol 3-phosphate  (cytosol)
   Genes: SY84_RS14550 and SY84_RS12515

6. 14-methyl-pentadecanoyl-ACP:[acyl-carrier-protein] transferase (rxn05456_c0), EC 2.3.1.0
   CoA + 2 H+ + 14-methyl-pentadecanoyl-ACP <-> fa6coa + ACP  (cytosol)
   Genes: SY84_RS05305

7. [Acyl-carrier-protein] acetyltransferase (rxn05457_c0)
   CoA + Myristoyl-ACP <-> Myristoyl-CoA + ACP  (cytosol)
   Genes: SY84_RS05305

8. myristoyl-glycerol-3-phosphate O-acyltransferase (rxn10203_c0), EC 2.3.1.15
   Glycerol-3-phosphate + Myristoyl-CoA -> CoA + 1-tetradecanoyl-sn-glycerol 3-phosphate  (cytosol)
   Genes: SY84_RS14550 and SY84_RS12515

9. myristoyl-1-acylglycerol-3-phosphate O-acyltransferase (rxn10212_c0), EC 2.3.1.51
   H+ + Myristoyl-CoA + 1-tetradecanoyl-sn-glycerol 3-phosphate -> CoA + 1,2-ditetradecanoyl-sn-glycerol 3-phosphate  (cytosol)
   Genes: SY84_RS05935

10. stearyl-ACP:[acyl-carrier-protein] transferase (rxn05459_c0), EC 2.3.1.3
   CoA + H+ + Octodecanoyl-ACP <-> strcoa + ACP  (cytosol)
   Genes: SY84_RS05305

11. stearoyl-1-acylglycerol-3-phosphate O-acyltransferase (rxn10213_c0), EC 2.3.1.51
   H+ + strcoa + 1-octadecanoyl-sn-glycerol 3-phosphate -> CoA + 1,2-dioctadecanoyl-sn-glycerol 3-phosphate  (cytosol)
   Genes: SY84_RS05935

12. 13-methyl-tetra-decanoyl-ACP:[acyl-carrier-protein] transferase (rxn05453_c0), EC 2.3.1.0
   CoA + 2 H+ + 13-methyl-tetra-decanoyl-ACP <-> fa3coa + ACP  (cytosol)
   Genes: SY84_RS05305

13. isopentadecanoyl-glycerol-3-phosphate O-acyltransferase (rxn10208_c0), EC 2.3.1.15
   Glycerol-3-phosphate + fa3coa -> CoA + 1-isopentadecanoyl-sn-glycerol 3-phosphate  (cytosol)
   Genes: SY84_RS14550 and SY84_RS12515

14. isopentadecanoyl-1-acylglycerol-3-phosphate O-acyltransferase (rxn10217_c0), EC 2.3.1.51
   fa3coa + 1-isopentadecanoyl-sn-glycerol 3-phosphate -> CoA + H+ + 1,2-diisopentadecanoyl-sn-glycerol 3-phosphate  (cytosol)
   Genes: SY84_RS05935

15. isopentadecanoyl-Diacylglycerol kinase (rxn10256_c0), EC 2.7.1.107
   ATP + 1,2-Diisopentadecanoyl-sn-glycerol <-> ADP + 1,2-diisopentadecanoyl-sn-glycerol 3-phosphate  (cytosol)
   Genes: SY84_RS15535

16. isopentadecanoyl-phosphatidate cytidylyltransferase (rxn10223_c0), EC 2.7.7.41
   CTP + 1,2-diisopentadecanoyl-sn-glycerol 3-phosphate <-> PPi + H+ + CDP-1,2-diisopentadecanoylglycerol  (cytosol)
   Genes: SY84_RS02440

17. 2-methylbutanoyl-CoA:[acyl-carrier-protein] transferase (rxn05358_c0), EC 2.3.1.0
   2-Methylbutyryl-CoA + ACP <-> CoA + H+ + 2-methylbutyryl-ACP  (cytosol)
   Genes: SY84_RS05305

18. 4-methyl-3-oxo-hexanoyl-ACP:malonyl-[acyl-carrier-protein] C-acyltransferase (decarboxylating) (rxn05359_c0), EC 2.3.1.0
   Malonyl-acyl-carrierprotein- + 2-methylbutyryl-ACP -> CO2 + ACP + 4-methyl-3-oxo-hexanoyl-ACP  (cytosol)
   Genes: SY84_RS05300 and SY84_RS05325

19. 2-methylpropionyl-CoA:[acyl-carrier-protein] transferase (rxn05408_c0), EC 2.3.1.0
   Isobutyryl-CoA + ACP <-> CoA + H+ + isobutyryl-ACP  (cytosol)
   Genes: SY84_RS05305

20. 2-methylpropionyl-ACP:malonyl-[acyl-carrier-protein] C-acyltransferase (decarboxylating) (rxn05409_c0), EC 2.3.1.0
   Malonyl-acyl-carrierprotein- + isobutyryl-ACP -> CO2 + ACP + 4-methyl-3-oxo-pentanoyl-ACP  (cytosol)
   Genes: SY84_RS05300 and SY84_RS05325

21. 14-methyl-hexa-decanoyl-ACP:[acyl-carrier-protein] transferase (rxn05452_c0), EC 2.3.1.0
   CoA + 2 H+ + 14-methyl-hexa-decanoyl-ACP <-> fa12coa + ACP  (cytosol)
   Genes: SY84_RS05305

22. anteisoheptadecanoyl-1-acylglycerol-3-phosphate O-acyltransferase (rxn10215_c0), EC 2.3.1.51
   fa12coa + 1-anteisoheptadecanoyl-sn-glycerol 3-phosphate -> CoA + H+ + 1,2-dianteisoheptadecanoyl-sn-glycerol 3-phosphate  (cytosol)
   Genes: SY84_RS05935

23. anteisoheptadecanoyl-Diacylglycerol kinase (rxn10254_c0), EC 2.7.1.107
   ATP + 1,2-Dianteisoheptadecanoyl-sn-glycerol <-> ADP + 1,2-dianteisoheptadecanoyl-sn-glycerol 3-phosphate  (cytosol)
   Genes: SY84_RS15535

24. anteisoheptadecanoyl-phosphatidate cytidylyltransferase (rxn10221_c0), EC 2.7.7.41
   CTP + 1,2-dianteisoheptadecanoyl-sn-glycerol 3-phosphate <-> PPi + H+ + CDP-1,2-dianteisoheptadecanoylglycerol  (cytosol)
   Genes: SY84_RS02440

25. anteisoheptadecanoyl-CDPdiacylglycerol-serine O-phosphatidyltransferase (rxn10227_c0), EC 2.7.8.8
   L-Serine + CDP-1,2-dianteisoheptadecanoylglycerol -> CMP + 2 H+ + Dianteisoheptadecanoylphosphatidylserine  (cytosol)

26. anteisoheptadecanoyl-phosphatidylserine decarboxylase (rxn10233_c0), EC 4.1.1.65
   2 H+ + Dianteisoheptadecanoylphosphatidylserine -> CO2 + Dianteisoheptadecanoylphosphatidylethanolamine  (cytosol)

27. GramNegativeBiomass auto biomass (bio1_biomass)
   35.5403 H2O + 40.1102 ATP + 0.00309647 NAD + 0.00309647 NADP + 0.00309647 CoA + 0.00309647 FAD + 0.00309647 Pyridoxal phosphate + 0.00309647 S-Adenosyl-L-methionine + 0.219088 L-Glutamate + 0.00309647 Heme + 0.00309647 Mn2+ + 0.50987 Glycine + 0.00309647 Zn2+ + 0.427934 L-Alanine + 0.135407 GTP + 0.285438 L-Lysine + 0.200831 L-Aspartate + 0.00309647 GSH + 0.00309647 Sulfate + 0.246697 L-Arginine + 0.0841036 CTP + 0.219088 L-Glutamine + 0.179456 L-Serine + 0.00309647 TPP + 0.00309647 Cu2+ + 0.127801 L-Methionine + 0.0908319 UTP + 0.00309647 Ca2+ + 0.0472019 L-Tryptophan + 0.154519 L-Phenylalanine + 0.120677 L-Tyrosine + 0.0761465 L-Cysteine + 0.00309647 Tetrahydrofolate + 0.00309647 Cl- + 0.375389 L-Leucine + 0.00954633 dATP + 0.00309647 Putrescine + 0.0792636 L-Histidine + 0.184355 L-Proline + 0.200831 L-Asparagine + 0.00309647 Co2+ + 0.352233 L-Valine + 0.211073 L-Threonine + 0.00309647 Calomide + 0.00309647 10-Formyltetrahydrofolate + 0.00309647 K+ + 0.00309647 Riboflavin + 0.0224883 dGTP + 0.00309647 Mg + 0.00309647 Spermidine + 0.241799 L-Isoleucine + 0.00309647 5-Methyltetrahydrofolate + 0.0224883 dCTP + 0.00954633 TTP + 0.00309647 Siroheme + 0.0250106 Bactoprenyl diphosphate + 0.00309647 Fe2+ + 0.00309647 fe3 + 0.00309647 ACP + 0.00309647 2-Demethylmenaquinone 8 + 0.0250106 core oligosaccharide lipid A + 0.00309647 Menaquinone 8 + 0.010648 phosphatidylethanolamine dioctadecanoyl + 0.010648 Phosphatidylglycerol dioctadecanoyl + 0.00309647 Ubiquinone-8 + 0.0250106 Peptidoglycan polymer (n subunits) + 0.010648 Diisoheptadecanoylphosphatidylethanolamine + 0.010648 Dianteisoheptadecanoylphosphatidylethanolamine + 0.010648 Diisoheptadecanoylphosphatidylglycerol + 0.010648 Dianteisoheptadecanoylphosphatidylglycerol + 0.010648 Stearoylcardiolipin (B. subtilis) + 0.010648 Isoheptadecanoylcardiolipin (B. subtilis) + 0.010648 Anteisoheptadecanoylcardiolipin (B. subtilis) + Protein biosynthesis + DNA replication + RNA transcription -> 40 ADP + 39.9969 Phosphate + 0.484587 PPi + 40 H+ + 0.00309647 Dimethylbenzimidazole + 0.00309647 Cobinamide + Biomass + 0.00309647 apo-ACP + 0.0250106 Peptidoglycan polymer (n-1 subunits)  (cytosol)

28. Peptidoglycan subunit synthesis (rxn10199_c0)
   Undecaprenyl-diphospho-N-acetylmuramoyl--N-acetylglucosamine-L-ala-D-glu-meso-2-6-diaminopimeloyl-D-ala-D-ala + Peptidoglycan polymer (n-1 subunits) <-> Bactoprenyl diphosphate + Peptidoglycan polymer (n subunits)  (cytosol)
   Genes: SY84_RS07485 and SY84_RS03680 and SY84_RS03685

29. anteisoheptadecanoyl-CDPdiacylglycerol:sn-glycerol-3-phosphate 3-phosphatidyltransferase (rxn10260_c0), EC 2.7.8.5
   Glycerol-3-phosphate + CDP-1,2-dianteisoheptadecanoylglycerol -> CMP + Dianteisoheptadecanoylphosphatidylglycerophosphate  (cytosol)

30. anteisoheptadecanoyl-Phosphatidylglycerophosphate phosphohydrolase (rxn10266_c0), EC 3.1.3.27
   H2O + Dianteisoheptadecanoylphosphatidylglycerophosphate -> Phosphate + H+ + Dianteisoheptadecanoylphosphatidylglycerol  (cytosol)

31. anteisoheptadecanoyl-cardiolipin synthase (rxn10338_c0)
   2 Dianteisoheptadecanoylphosphatidylglycerol -> Glycerol + Anteisoheptadecanoylcardiolipin (B. subtilis)  (cytosol)

32. anteisoheptadecanoyl-glycerol-3-phosphate O-acyltransferase (rxn10206_c0), EC 2.3.1.15
   Glycerol-3-phosphate + fa12coa -> CoA + 1-anteisoheptadecanoyl-sn-glycerol 3-phosphate  (cytosol)
   Genes: SY84_RS14550 and SY84_RS12515

33. 12-methyl-tetra-decanoyl-ACP:[acyl-carrier-protein] transferase (rxn05451_c0), EC 2.3.1.0
   CoA + 2 H+ + 12-methyl-tetra-decanoyl-ACP <-> fa4coa + ACP  (cytosol)
   Genes: SY84_RS05305

34. anteisopentadecanoyl-glycerol-3-phosphate O-acyltransferase (rxn10209_c0), EC 2.3.1.15
   Glycerol-3-phosphate + fa4coa -> CoA + 1-anteisopentadecanoyl-sn-glycerol 3-phosphate  (cytosol)
   Genes: SY84_RS14550 and SY84_RS12515

35. anteisopentadecanoyl-1-acylglycerol-3-phosphate O-acyltransferase (rxn10218_c0), EC 2.3.1.51
   fa4coa + 1-anteisopentadecanoyl-sn-glycerol 3-phosphate -> CoA + H+ + 1,2-dianteisopentadecanoyl-sn-glycerol 3-phosphate  (cytosol)
   Genes: SY84_RS05935

36. anteisopentadecanoyl-phosphatidate cytidylyltransferase (rxn10224_c0), EC 2.7.7.41
   CTP + 1,2-dianteisopentadecanoyl-sn-glycerol 3-phosphate <-> PPi + H+ + CDP-1,2-dianteisopentadecanoylglycerol  (cytosol)
   Genes: SY84_RS02440

37. anteisopentadecanoyl-Diacylglycerol kinase (rxn10257_c0), EC 2.7.1.107
   ATP + 1,2-Dianteisopentadecanoyl-sn-glycerol <-> ADP + 1,2-dianteisopentadecanoyl-sn-glycerol 3-phosphate  (cytosol)
   Genes: SY84_RS15535

38. 12-methyl-tridecanoyl-ACP:[acyl-carrier-protein] transferase (rxn05455_c0), EC 2.3.1.0
   CoA + 2 H+ + 12-methyl-tridecanoyl-ACP <-> fa1coa + ACP  (cytosol)
   Genes: SY84_RS05305

39. isotetradecanoyl-1-acylglycerol-3-phosphate O-acyltransferase (rxn10216_c0), EC 2.3.1.51
   fa1coa + 1-isotetradecanoyl-sn-glycerol 3-phosphate -> CoA + H+ + 1,2-diisotetradecanoyl-sn-glycerol 3-phosphate  (cytosol)
   Genes: SY84_RS05935

40. isotetradecanoyl-phosphatidate cytidylyltransferase (rxn10222_c0), EC 2.7.7.41
   CTP + 1,2-diisotetradecanoyl-sn-glycerol 3-phosphate <-> PPi + H+ + CDP-1,2-diisotetradecanoylglycerol  (cytosol)
   Genes: SY84_RS02440

41. isotetradecanoyl-Diacylglycerol kinase (rxn10255_c0), EC 2.7.1.107
   ATP + 1,2-Diisotetradecanoyl-sn-glycerol <-> ADP + 1,2-diisotetradecanoyl-sn-glycerol 3-phosphate  (cytosol)
   Genes: SY84_RS15535

42. isotetradecanoyl-glycerol-3-phosphate O-acyltransferase (rxn10207_c0), EC 2.3.1.15
   Glycerol-3-phosphate + fa1coa -> CoA + 1-isotetradecanoyl-sn-glycerol 3-phosphate  (cytosol)
   Genes: SY84_RS14550 and SY84_RS12515

43. 15-methyl-hexa-decanoyl-ACP:[acyl-carrier-protein] transferase (rxn05454_c0), EC 2.3.1.0
   CoA + 2 H+ + 15-methyl-hexa-decanoyl-ACP <-> fa11coa + ACP  (cytosol)
   Genes: SY84_RS05305

44. isoheptadecanoyl-glycerol-3-phosphate O-acyltransferase (rxn10205_c0), EC 2.3.1.15
   Glycerol-3-phosphate + fa11coa -> CoA + 1-isoheptadecanoyl-sn-glycerol 3-phosphate  (cytosol)
   Genes: SY84_RS14550 and SY84_RS12515

45. isoheptadecanoyl-1-acylglycerol-3-phosphate O-acyltransferase (rxn10214_c0), EC 2.3.1.51
   fa11coa + 1-isoheptadecanoyl-sn-glycerol 3-phosphate -> CoA + H+ + 1,2-diisoheptadecanoyl-sn-glycerol 3-phosphate  (cytosol)
   Genes: SY84_RS05935

46. isoheptadecanoyl-Diacylglycerol kinase (rxn10253_c0), EC 2.7.1.107
   ATP + 1,2-Diisoheptadecanoyl-sn-glycerol <-> ADP + 1,2-diisoheptadecanoyl-sn-glycerol 3-phosphate  (cytosol)
   Genes: SY84_RS15535

47. isoheptadecanoyl-phosphatidate cytidylyltransferase (rxn10220_c0), EC 2.7.7.41
   CTP + 1,2-diisoheptadecanoyl-sn-glycerol 3-phosphate <-> PPi + H+ + CDP-1,2-diisoheptadecanoylglycerol  (cytosol)
   Genes: SY84_RS02440

48. isoheptadecanoyl-CDPdiacylglycerol-serine O-phosphatidyltransferase (rxn10226_c0), EC 2.7.8.8
   L-Serine + CDP-1,2-diisoheptadecanoylglycerol -> CMP + 2 H+ + Diisoheptadecanoylphosphatidylserine  (cytosol)

49. isoheptadecanoyl-phosphatidylserine decarboxylase (rxn10232_c0), EC 4.1.1.65
   2 H+ + Diisoheptadecanoylphosphatidylserine -> CO2 + Diisoheptadecanoylphosphatidylethanolamine  (cytosol)

50. isoheptadecanoyl-CDPdiacylglycerol:sn-glycerol-3-phosphate 3-phosphatidyltransferase (rxn10259_c0), EC 2.7.8.5
   Glycerol-3-phosphate + CDP-1,2-diisoheptadecanoylglycerol -> CMP + Diisoheptadecanoylphosphatidylglycerophosphate  (cytosol)

51. isoheptadecanoyl-Phosphatidylglycerophosphate phosphohydrolase (rxn10265_c0), EC 3.1.3.27
   H2O + Diisoheptadecanoylphosphatidylglycerophosphate -> Phosphate + H+ + Diisoheptadecanoylphosphatidylglycerol  (cytosol)

52. isoheptadecanoyl-cardiolipin synthase (rxn10337_c0)
   2 Diisoheptadecanoylphosphatidylglycerol -> Glycerol + Isoheptadecanoylcardiolipin (B. subtilis)  (cytosol)

53. 3-methylbutanoyl-CoA:[acyl-carrier-protein] transferase (rxn05383_c0), EC 2.3.1.0
   Isovaleryl-CoA + ACP <-> CoA + H+ + isovaleryl-ACP  (cytosol)
   Genes: SY84_RS05305

54. 3-methylbutanoyl-ACP:malonyl-[acyl-carrier-protein] C-acyltransferase (decarboxylating) (rxn05384_c0), EC 2.3.1.0
   Malonyl-acyl-carrierprotein- + isovaleryl-ACP -> CO2 + ACP + 5-methyl-3-oxo-hexanoyl-ACP  (cytosol)
   Genes: SY84_RS05300 and SY84_RS05325

55. 5-methyl-3-oxo-hexanoyl-ACP:NADP+ oxidoreductase (rxn05385_c0), EC 1.1.1.0
   NADPH + H+ + 5-methyl-3-oxo-hexanoyl-ACP <-> NADP + 5-methyl-3-hydroxy-hexanoyl-ACP  (cytosol)
   Genes: SY84_RS12140 and SY84_RS04925 and SY84_RS10490 and SY84_RS07415 and SY84_RS09435 and SY84_RS12905 and SY84_RS05315 and SY84_RS11960 and SY84_RS04550

56. 5-methyl-3-hydroxy-hexanoyl-ACP hydro-lyase (rxn05386_c0), EC 4.2.1.0
   5-methyl-3-hydroxy-hexanoyl-ACP -> H2O + 5-methyl-trans-hex-2-enoyl-ACP  (cytosol)

57. 5-methyl-trans-hex-2-enoyl-ACP:NAD+ oxidoreductase (A-specific) (rxn05439_c0), EC 1.3.1.0
   NADH + H+ + 5-methyl-trans-hex-2-enoyl-ACP -> NAD + 5-methyl-hexanoyl-ACP  (cytosol)
   Genes: SY84_RS10030

58. 5-methyl-hexanoyl-ACP:malonyl-[acyl-carrier-protein] C-acyltransferase (decarboxylating) (rxn05388_c0), EC 2.3.1.0
   Malonyl-acyl-carrierprotein- + 5-methyl-hexanoyl-ACP -> CO2 + ACP + 7-methyl-3-oxo-octanoyl-ACP  (cytosol)
   Genes: SY84_RS05300 and SY84_RS05325

59. 7-methyl-3-oxo-octanoyl-ACP:NADP+ oxidoreductase (rxn05389_c0), EC 1.1.1.0
   NADPH + H+ + 7-methyl-3-oxo-octanoyl-ACP <-> NADP + 7-methyl-3-hydroxy-octanoyl-ACP  (cytosol)
   Genes: SY84_RS12140 and SY84_RS04925 and SY84_RS10490 and SY84_RS07415 and SY84_RS09435 and SY84_RS12905 and SY84_RS05315 and SY84_RS11960 and SY84_RS04550

60. 7-methyl-3-hydroxy-octanoyl-ACP hydro-lyase (rxn05390_c0), EC 4.2.1.0
   7-methyl-3-hydroxy-octanoyl-ACP -> H2O + 7-methyl-trans-oct-2-enoyl-ACP  (cytosol)

61. 7-methyl-trans-oct-2-enoyl-ACP:NAD+ oxidoreductase (A-specific) (rxn05440_c0), EC 1.3.1.0
   NADH + H+ + 7-methyl-trans-oct-2-enoyl-ACP -> NAD + 7-methyl-octanoyl-ACP  (cytosol)
   Genes: SY84_RS10030

62. 7-methyl-octanoyl-ACP:malonyl-[acyl-carrier-protein] C-acyltransferase (decarboxylating) (rxn05392_c0), EC 2.3.1.0
   Malonyl-acyl-carrierprotein- + 7-methyl-octanoyl-ACP -> CO2 + ACP + 9-methyl-3-oxo-decanoyl-ACP  (cytosol)
   Genes: SY84_RS05300 and SY84_RS05325

63. 9-methyl-3-oxo-decanoyl-ACP:NADP+ oxidoreductase (rxn05393_c0), EC 1.1.1.0
   NADPH + H+ + 9-methyl-3-oxo-decanoyl-ACP <-> NADP + 9-methyl-3-hydroxy-decanoyl-ACP  (cytosol)
   Genes: SY84_RS12140 and SY84_RS04925 and SY84_RS10490 and SY84_RS07415 and SY84_RS09435 and SY84_RS12905 and SY84_RS05315 and SY84_RS11960 and SY84_RS04550

64. 9-methyl-3-hydroxy-decanoyl-ACP hydro-lyase (rxn05394_c0), EC 4.2.1.0
   9-methyl-3-hydroxy-decanoyl-ACP -> H2O + 9-methyl-trans-dec-2-enoyl-ACP  (cytosol)

65. 9-methyl-trans-dec-2-enoyl-ACP:NAD+ oxidoreductase (A-specific) (rxn05441_c0), EC 1.3.1.0
   NADH + H+ + 9-methyl-trans-dec-2-enoyl-ACP -> NAD + 9-methyl-decanoyl-ACP  (cytosol)
   Genes: SY84_RS10030

66. 9-methyl-decanoyl-ACP:malonyl-[acyl-carrier-protein] C-acyltransferase (decarboxylating) (rxn05396_c0), EC 2.3.1.0
   Malonyl-acyl-carrierprotein- + 9-methyl-decanoyl-ACP -> CO2 + ACP + 11-methyl-3-oxo-dodecanoyl-ACP  (cytosol)
   Genes: SY84_RS05300 and SY84_RS05325

67. 11-methyl-3-oxo-dodecanoyl-ACP:NADP+ oxidoreductase (rxn05397_c0), EC 1.1.1.0
   NADPH + H+ + 11-methyl-3-oxo-dodecanoyl-ACP <-> NADP + 11-methyl-3-hydroxy-dodecanoyl-ACP  (cytosol)
   Genes: SY84_RS12140 and SY84_RS04925 and SY84_RS10490 and SY84_RS07415 and SY84_RS09435 and SY84_RS12905 and SY84_RS05315 and SY84_RS11960 and SY84_RS04550

68. 11-methyl-3-hydroxy-dodecanoyl-ACP hydro-lyase (rxn05398_c0), EC 4.2.1.0
   11-methyl-3-hydroxy-dodecanoyl-ACP -> H2O + 11-methyl-trans-dodec-2-enoyl-ACP  (cytosol)

69. 11-methyl-trans-dodec-2-enoyl-ACP:NAD+ oxidoreductase (A-specific) (rxn05442_c0), EC 1.3.1.0
   NADH + H+ + 11-methyl-trans-dodec-2-enoyl-ACP -> NAD + 11-methyl-dodecanoyl-ACP  (cytosol)
   Genes: SY84_RS10030

70. 11-methyl-dodecanoyl-ACP:malonyl-[acyl-carrier-protein] C-acyltransferase (decarboxylating) (rxn05400_c0), EC 2.3.1.0
   Malonyl-acyl-carrierprotein- + 11-methyl-dodecanoyl-ACP -> CO2 + ACP + 13-methyl-3-oxo-tetra-decanoyl-ACP  (cytosol)
   Genes: SY84_RS05300 and SY84_RS05325

71. 13-methyl-3-oxo-tetra-decanoyl-ACP:NADP+ oxidoreductase (rxn05401_c0), EC 1.1.1.0
   NADPH + H+ + 13-methyl-3-oxo-tetra-decanoyl-ACP <-> NADP + 13-methyl-3-hydroxy-tetra-decanoyl-ACP  (cytosol)
   Genes: SY84_RS12140 and SY84_RS04925 and SY84_RS10490 and SY84_RS07415 and SY84_RS09435 and SY84_RS12905 and SY84_RS05315 and SY84_RS11960 and SY84_RS04550

72. 13-methyl-3-hydroxy-tetra-decanoyl-ACP hydro-lyase (rxn05402_c0), EC 4.2.1.0
   13-methyl-3-hydroxy-tetra-decanoyl-ACP -> H2O + 13-methyl-trans-tetra-dec-2-enoyl-ACP  (cytosol)

73. 13-methyl-trans-tetra-dec-2-enoyl-ACP:NAD+ oxidoreductase (A-specific) (rxn05443_c0), EC 1.3.1.0
   NADH + H+ + 13-methyl-trans-tetra-dec-2-enoyl-ACP -> NAD + 13-methyl-tetra-decanoyl-ACP  (cytosol)
   Genes: SY84_RS10030

74. 13-methyl-tetra-decanoyl-ACP:malonyl-[acyl-carrier-protein] C-acyltransferase (decarboxylating) (rxn05404_c0), EC 2.3.1.0
   Malonyl-acyl-carrierprotein- + 13-methyl-tetra-decanoyl-ACP -> CO2 + ACP + 15-methyl-3-oxo-hexa-decanoyl-ACP  (cytosol)
   Genes: SY84_RS05300 and SY84_RS05325

75. 15-methyl-3-oxo-hexa-decanoyl-ACP:NADP+ oxidoreductase (rxn05405_c0), EC 1.1.1.0
   NADPH + H+ + 15-methyl-3-oxo-hexa-decanoyl-ACP <-> NADP + 15-methyl-3-hydroxy-hexa-decanoyl-ACP  (cytosol)
   Genes: SY84_RS12140 and SY84_RS04925 and SY84_RS10490 and SY84_RS07415 and SY84_RS09435 and SY84_RS12905 and SY84_RS05315 and SY84_RS11960 and SY84_RS04550

76. 15-methyl-3-hydroxy-hexa-decanoyl-ACP hydro-lyase (rxn05406_c0), EC 4.2.1.0
   15-methyl-3-hydroxy-hexa-decanoyl-ACP -> H2O + 15-methyl-trans-hexa-dec-2-enoyl-ACP  (cytosol)

77. 15-methyl-trans-hexa-dec-2-enoyl-ACP:NAD+ oxidoreductase (A-specific) (rxn05444_c0), EC 1.3.1.0
   NADH + H+ + 15-methyl-trans-hexa-dec-2-enoyl-ACP -> NAD + 15-methyl-hexa-decanoyl-ACP  (cytosol)
   Genes: SY84_RS10030

78. 4-methyl-3-oxo-pentanoyl-ACP:NADP+ oxidoreductase (rxn05410_c0), EC 1.1.1.0
   NADPH + H+ + 4-methyl-3-oxo-pentanoyl-ACP <-> NADP + 4-methyl-3-hydroxy-pentanoyl-ACP  (cytosol)
   Genes: SY84_RS04925 and SY84_RS12140 and SY84_RS10490 and SY84_RS07415 and SY84_RS09435 and SY84_RS12905 and SY84_RS05315 and SY84_RS11960 and SY84_RS04550

79. 4-methyl-3-oxo-hexanoyl-ACP:NADP+ oxidoreductase (rxn05360_c0), EC 1.1.1.0
   NADPH + H+ + 4-methyl-3-oxo-hexanoyl-ACP <-> NADP + 4-methyl-3-hydroxy-hexanoyl-ACP  (cytosol)
   Genes: SY84_RS04925 and SY84_RS12140 and SY84_RS10490 and SY84_RS07415 and SY84_RS09435 and SY84_RS12905 and SY84_RS05315 and SY84_RS11960 and SY84_RS04550

80. 4-methyl-3-hydroxy-hexanoyl-ACP hydro-lyase (rxn05361_c0), EC 4.2.1.0
   4-methyl-3-hydroxy-hexanoyl-ACP -> H2O + 4-methyl-trans-hex-2-enoyl-ACP  (cytosol)

81. 4-methyl-trans-hex-2-enoyl-ACP:NAD+ oxidoreductase (A-specific) (rxn05433_c0), EC 1.3.1.0
   NADH + H+ + 4-methyl-trans-hex-2-enoyl-ACP -> NAD + 4-methyl-hexanoyl-ACP  (cytosol)
   Genes: SY84_RS10030

82. 4-methyl-hexanoyl-ACP:malonyl-[acyl-carrier-protein] C-acyltransferase (decarboxylating) (rxn05363_c0), EC 2.3.1.0
   Malonyl-acyl-carrierprotein- + 4-methyl-hexanoyl-ACP -> CO2 + ACP + 6-methyl-3-oxo-octanoyl-ACP  (cytosol)
   Genes: SY84_RS05300 and SY84_RS05325

83. 6-methyl-3-oxo-octanoyl-ACP:NADP+ oxidoreductase (rxn05364_c0), EC 1.1.1.0
   NADPH + H+ + 6-methyl-3-oxo-octanoyl-ACP <-> NADP + 6-methyl-3-hydroxy-octanoyl-ACP  (cytosol)
   Genes: SY84_RS12140 and SY84_RS04925 and SY84_RS10490 and SY84_RS07415 and SY84_RS09435 and SY84_RS12905 and SY84_RS05315 and SY84_RS11960 and SY84_RS04550

84. 6-methyl-3-hydroxy-octanoyl-ACP hydro-lyase (rxn05365_c0), EC 4.2.1.0
   6-methyl-3-hydroxy-octanoyl-ACP -> H2O + 6-methyl-trans-oct-2-enoyl-ACP  (cytosol)

85. 6-methyl-trans-oct-2-enoyl-ACP:NAD+ oxidoreductase (A-specific) (rxn05434_c0), EC 1.3.1.0
   NADH + H+ + 6-methyl-trans-oct-2-enoyl-ACP -> NAD + 6-methyl-octanoyl-ACP  (cytosol)
   Genes: SY84_RS10030

86. 6-methyl-octanoyl-ACP:malonyl-[acyl-carrier-protein] C-acyltransferase (decarboxylating) (rxn05367_c0), EC 2.3.1.0
   Malonyl-acyl-carrierprotein- + 6-methyl-octanoyl-ACP -> CO2 + ACP + 8-methyl-3-oxo-decanoyl-ACP  (cytosol)
   Genes: SY84_RS05300 and SY84_RS05325

87. 8-methyl-3-oxo-decanoyl-ACP:NADP+ oxidoreductase (rxn05368_c0), EC 1.1.1.0
   NADPH + H+ + 8-methyl-3-oxo-decanoyl-ACP <-> NADP + 8-methyl-3-hydroxy-decanoyl-ACP  (cytosol)
   Genes: SY84_RS04925 and SY84_RS12140 and SY84_RS10490 and SY84_RS07415 and SY84_RS09435 and SY84_RS12905 and SY84_RS05315 and SY84_RS11960 and SY84_RS04550

88. 8-methyl-3-hydroxy-decanoyl-ACP hydro-lyase (rxn05369_c0), EC 4.2.1.0
   8-methyl-3-hydroxy-decanoyl-ACP -> H2O + 8-methyl-trans-dec-2-enoyl-ACP  (cytosol)

89. 8-methyl-trans-dec-2-enoyl-ACP:NAD+ oxidoreductase (A-specific) (rxn05435_c0), EC 1.3.1.0
   NADH + H+ + 8-methyl-trans-dec-2-enoyl-ACP -> NAD + 8-methyl-decanoyl-ACP  (cytosol)
   Genes: SY84_RS10030

90. 8-methyl-decanoyl-ACP:malonyl-[acyl-carrier-protein] C-acyltransferase (decarboxylating) (rxn05371_c0), EC 2.3.1.0
   Malonyl-acyl-carrierprotein- + 8-methyl-decanoyl-ACP -> CO2 + ACP + 10-methyl-3-oxo-dodecanoyl-ACP  (cytosol)
   Genes: SY84_RS05300 and SY84_RS05325

91. 10-methyl-3-oxo-dodecanoyl-ACP:NADP+ oxidoreductase (rxn05372_c0), EC 1.1.1.0
   NADPH + H+ + 10-methyl-3-oxo-dodecanoyl-ACP <-> NADP + 10-methyl-3-hydroxy-dodecanoyl-ACP  (cytosol)
   Genes: SY84_RS12140 and SY84_RS04925 and SY84_RS10490 and SY84_RS07415 and SY84_RS09435 and SY84_RS12905 and SY84_RS05315 and SY84_RS11960 and SY84_RS04550

92. 10-methyl-3-hydroxy-dodecanoyl-ACP hydro-lyase (rxn05373_c0), EC 4.2.1.0
   10-methyl-3-hydroxy-dodecanoyl-ACP -> H2O + 10-methyl-trans-dodec-2-enoyl-ACP  (cytosol)

93. 10-methyl-trans-dodec-2-enoyl-ACP:NAD+ oxidoreductase (A-specific) (rxn05436_c0), EC 1.3.1.0
   NADH + H+ + 10-methyl-trans-dodec-2-enoyl-ACP -> NAD + 10-methyl-dodecanoyl-ACP  (cytosol)
   Genes: SY84_RS10030

94. 10-methyl-dodecanoyl-ACP:malonyl-[acyl-carrier-protein] C-acyltransferase (decarboxylating) (rxn05375_c0), EC 2.3.1.0
   Malonyl-acyl-carrierprotein- + 10-methyl-dodecanoyl-ACP -> CO2 + ACP + 12-methyl-3-oxo-tetra-decanoyl-ACP  (cytosol)
   Genes: SY84_RS05300 and SY84_RS05325

95. 12-methyl-3-oxo-tetra-decanoyl-ACP:NADP+ oxidoreductase (rxn05376_c0), EC 1.1.1.0
   NADPH + H+ + 12-methyl-3-oxo-tetra-decanoyl-ACP <-> NADP + 12-methyl-3-hydroxy-tetra-decanoyl-ACP  (cytosol)
   Genes: SY84_RS12140 and SY84_RS04925 and SY84_RS10490 and SY84_RS07415 and SY84_RS09435 and SY84_RS12905 and SY84_RS05315 and SY84_RS11960 and SY84_RS04550